# Carbon fixation in photosynthetic organisms - Streptomyces sp. YIM 121038
KEGG pathway styi00710
Organism: Streptomyces sp. YIM 121038 (Prokaryotes > Bacteria > Actinomycetota > Streptomyces)
Derived from the reference map by orthology, which does not show that the pathway is active here.
Class: Metabolism > Energy metabolism

[CAM (Crassulacean acid metabolism), dark (module M00168, complete in this genome)]
Step 1: Phosphoenolpyruvate + CO2 => Oxaloacetate. Orthophosphate + Oxaloacetate <=> H2O + Phosphoenolpyruvate + CO2 (R00345, EC 4.1.1.31). Catalysed by phosphoenolpyruvate carboxylase: ppc (C9F11_17285).
Step 2: Oxaloacetate => (S)-Malate. (S)-Malate + NAD+ <=> Oxaloacetate + NADH + H+ (R00342, EC 1.1.1.37). Catalysed by malate dehydrogenase: mdh (C9F11_25215).

[Reductive pentose phosphate cycle (Calvin cycle) (module M00165, partly present)]
Step 1: CO2 + D-Ribulose 1,5-bisphosphate => 3-Phospho-D-glycerate. Reaction R00024. No gene is listed for this step.
Step 2: 3-Phospho-D-glycerate => 3-Phospho-D-glyceroyl phosphate. ATP + 3-Phospho-D-glycerate <=> ADP + 3-Phospho-D-glyceroyl phosphate (R01512, EC 2.7.2.3). Catalysed by phosphoglycerate kinase: pgk (C9F11_10870).
Step 3: 3-Phospho-D-glyceroyl phosphate => D-Glyceraldehyde 3-phosphate. D-Glyceraldehyde 3-phosphate + Orthophosphate + NAD+ <=> 3-Phospho-D-glyceroyl phosphate + NADH + H+ (R01061, EC 1.2.1.12). Catalysed by glyceraldehyde 3-phosphate dehydrogenase (phosphorylating): gap1 (C9F11_10875), gap2 (C9F11_35670), gap3 (C9F11_39805).
Step 4: D-Glyceraldehyde 3-phosphate <=> Glycerone phosphate (R01015, EC 5.3.1.1). Catalysed by triosephosphate isomerase (TIM): tpiA (C9F11_10865).
Step 5: D-Glyceraldehyde 3-phosphate + Glycerone phosphate => D-Fructose 1,6-bisphosphate. D-Fructose 1,6-bisphosphate <=> Glycerone phosphate + D-Glyceraldehyde 3-phosphate (R01068, EC 4.1.2.13). Catalysed by fructose-bisphosphate aldolase, class II: kbaY (C9F11_18865), fba (C9F11_22325).
Step 6: D-Fructose 1,6-bisphosphate => D-Fructose 6-phosphate. D-Fructose 1,6-bisphosphate + H2O <=> D-Fructose 6-phosphate + Orthophosphate (R00762, EC 3.1.3.11). Catalysed by fructose-1,6-bisphosphatase II: glpX (C9F11_26250).
Step 7: D-Fructose 6-phosphate + D-Glyceraldehyde 3-phosphate <=> D-Erythrose 4-phosphate + D-Xylulose 5-phosphate (R01067, EC 2.2.1.1). Catalysed by transketolase: tkt1 (C9F11_10820), tkt2 (C9F11_32265), fas2 (C9F11_33485), tkt3 (C9F11_39120).
Step 8: D-Erythrose 4-phosphate + Glycerone phosphate => Sedoheptulose 1,7-bisphosphate. Sedoheptulose 1,7-bisphosphate <=> Glycerone phosphate + D-Erythrose 4-phosphate (R01829, EC 4.1.2.13). Catalysed by fructose-bisphosphate aldolase, class II: kbaY, fba.
Step 9: From the product of step 7: D-Erythrose 4-phosphate + D-Fructose 6-phosphate => Sedoheptulose 7-phosphate + D-Glyceraldehyde 3-phosphate. Sedoheptulose 7-phosphate + D-Glyceraldehyde 3-phosphate <=> D-Erythrose 4-phosphate + D-Fructose 6-phosphate (R08575, EC 2.2.1.2). Catalysed by transaldolase: tal1 (C9F11_10825), tal4 (C9F11_39125).
Step 10: From the product of step 8: Sedoheptulose 1,7-bisphosphate => Sedoheptulose 7-phosphate. Reaction R01845. No gene is listed for this step.
Step 11: Sedoheptulose 7-phosphate + D-Glyceraldehyde 3-phosphate <=> D-Ribose 5-phosphate + D-Xylulose 5-phosphate (R01641, EC 2.2.1.1). Catalysed by transketolase: tkt1, tkt2, fas2, tkt3.
Step 12: D-Ribose 5-phosphate <=> D-Ribulose 5-phosphate (R01056, EC 5.3.1.6). Catalysed by ribose 5-phosphate isomerase B: rpiB1 (C9F11_14720), rpiB2 (C9F11_45520).
Step 13: From the product of step 11: D-Xylulose 5-phosphate => D-Ribulose 5-phosphate. D-Ribulose 5-phosphate <=> D-Xylulose 5-phosphate (R01529, EC 5.1.3.1). Catalysed by ribulose-phosphate 3-epimerase: rpe (C9F11_07695).
Step 14: D-Ribulose 5-phosphate => D-Ribulose 1,5-bisphosphate. Reaction R01523. No gene is listed for this step.

[Further reactions]
* Pyruvate => Phosphoenolpyruvate. ATP + Pyruvate + Orthophosphate <=> AMP + Phosphoenolpyruvate + Diphosphate (R00206, EC 2.7.9.1). Catalysed by pyruvate, orthophosphate dikinase: ppdK (C9F11_13995).

[Modules complete in this genome]
* CAM (Crassulacean acid metabolism), dark (M00168)
